Drug metabolism - cytochrome P450 in Lactiplantibacillus plantarum
Subsystem of Lactobacillus plantarum strain E2C5 (Tjmoutinho/Lactobacillus), a genome-scale metabolic model of Lactiplantibacillus plantarum. It holds 3 reactions and 5 genes.
The model file names no subsystems; reactions are grouped by the subsystem or pathway that their identifiers have in BiGG, VMH, KEGG or MetaCyc, so a group may be only a fragment of its pathway.

1. 4-hydroxy-5-phenyltetrahydro-1,3-oxazin-2-one:NAD+ oxidoreductase (rxn11838_c), EC 1.1.1.1
   NAD + 4-Hydroxy-5-phenyltetrahydro-1,3-oxazin-2-one ⇌ NADH + H+ + 5-Phenyl-1,3-oxazinane-2,4-dione  (cytosol)
   Genes: 1590_._194_._peg_._103 or 1590_._194_._peg_._1154 or 1590_._194_._peg_._2013 or 1590_._194_._peg_._2157 or 1590_._194_._peg_._421

2. alcophosphamide:NAD+ oxidoreductase (rxn11809_c), EC 1.1.1.1
   NADH + H+ + Aldophosphamide ⇌ NAD + Alcophosphamide  (cytosol)
   Genes: 1590_._194_._peg_._103 or 1590_._194_._peg_._1154 or 1590_._194_._peg_._2013 or 1590_._194_._peg_._2157 or 1590_._194_._peg_._421

3. 2-phenyl-1,3-propanediol monocarbamate:NAD+ oxidoreductase (rxn11834_c), EC 1.1.1.1
   NAD + 2-Phenyl-1,3-propanediol monocarbamate ⇌ NADH + H+ + 3-Carbamoyl-2-phenylpropionaldehyde  (cytosol)
   Genes: 1590_._194_._peg_._103 or 1590_._194_._peg_._1154 or 1590_._194_._peg_._2013 or 1590_._194_._peg_._2157 or 1590_._194_._peg_._421